One subsystem of SRR9220552.asm1 (Gibbons-Lab/2021_microbiome_course_data), a genome-scale metabolic model of an organism or community that the file does not name: 17 reactions and 11 genes.
The model file names no subsystems; reactions are grouped by the subsystem or pathway that their identifiers have in BiGG, VMH, KEGG or MetaCyc, so a group may be only a fragment of its pathway.

- N2-Acetyl-L-ornithine + H2O => Acetate + L Ornithine in the cytosol. Acetylornithine deacetylase (EC 3.5.1.14, 3.5.1.16), encoded by k141_33_174.
- Carbamoyl phosphate + L Ornithine <=> L-Citrulline + H+ + Phosphate in the cytosol. Ornithine carbamoyltransferase (EC 2.1.3.3), encoded by k141_33_994.
- N2-Acetyl-L-ornithine + L-Glutamate <=> N-Acetyl-L-glutamate + L Ornithine in the cytosol. Ornithine transacetylase (EC 2.3.1.35), encoded by k141_33_997.
- 2-Oxoglutarate + L Ornithine => L-Glutamate 5-semialdehyde + L-Glutamate in the cytosol. Ornithine transaminase (EC 2.6.1.13), encoded by k141_33_315.
- Acetyl-CoA + H2O + 2,3,4,5-Tetrahydrodipicolinate <=> N Acetyl L 2 amino 6 oxopimelate + CoA in the cytosol. Tetrahydrodipicolinate acetyltransferase (EC 2.3.1.-, 2.3.1.89), no gene assigned.
- (R)-2,3-Dihydroxy-3-methylpentanoate => R 2 Oxo 3 methylpentanoate + H2O in the cytosol. Dihydroxy acid dehydratase  2 3 dihydroxy 3 methylpentanoate, encoded by k141_33_502.
- H2O + L-Isoleucine + NAD+ <=> R 2 Oxo 3 methylpentanoate + H+ + NADH + Ammonium in the cytosol. Isoleucine dehydrogenase (EC 1.4.1.20, 1.4.1.9), no gene assigned.
- H2O + S 3 Hydroxyisobutyryl CoA C25H38N7O18P3S => 3-Hydroxy-2-methylpropanoate + CoA + 2 H+ in the cytosol. 3 hydroxyisobutyryl CoA hydrolase (EC 3.1.2.4), no gene assigned.
- L-Glutamine + 5-[(5-phospho-1-deoxyribulos-1-ylamino)methylideneamino]-1-(5-phosphoribosyl)imidazole-4-carboxamide => 5-Amino-1-(5-Phospho-D-ribosyl)imidazole-4-carboxamide + D-erythro-1-(Imidazol-4-yl)glycerol 3-phosphate + L-Glutamate + H+ in the cytosol. Imidazole glycerol 3 phosphate synthase (EC 2.4.2.-, 4.1.3.-), encoded by k141_33_945 or (k141_33_1188 and k141_33_945).
- D-erythro-1-(Imidazol-4-yl)glycerol 3-phosphate => H2O + 3-(Imidazol-4-yl)-2-oxopropyl phosphate in the cytosol. Imidazoleglycerol phosphate dehydratase (EC 4.2.1.19), encoded by k141_33_1190.
- L methionine R oxide + Reduced thioredoxin => H2O + L-Methionine + Oxidized thioredoxin in the cytosol. L methionine R oxide reductase  trdrd, no gene assigned.
- L Methionine S oxide + Reduced thioredoxin => H2O + L-Methionine + Oxidized thioredoxin in the cytosol. L methionine S oxide reductase  trdrd (EC 1.8.4.13, 1.8.4.14), no gene assigned.
- CoA + S Methylmalonate semialdehyde + NAD+ => CO2 + NADH + Propanoyl-CoA in the cytosol. Methylmalonate semialdehyde dehydrogenase  acylating, no gene assigned.
- H2O + 1-(5-Phosphoribosyl)-AMP => 1-(5-Phosphoribosyl)-5-[(5-phosphoribosylamino)methylideneamino]imidazole-4-carboxamide in the cytosol. Phosphoribosyl AMP cyclohydrolase (EC 3.5.4.19), encoded by k141_33_944.
- L-Cysteate + H+ => CO2 + Taurine in the cytosol. Sulfinoalanine decarboxylase (EC 4.1.1.15, 4.1.1.29), no gene assigned.
- Methanethiol + O-Succinyl-L-homoserine => H+ + L-Methionine + Succinate in the cytosol. O succinylhomoserine lyase  methanethiol (EC 4.2.99.9), encoded by k141_33_381.
- L-Cysteine + H2O => Hydrogen sulfide + Ammonium + Pyruvate in the cytosol. Tryptophanase  L cysteine (EC 4.4.1.1, 4.4.1.28, 4.4.1.8), encoded by k141_33_438.

Genes: k141_33_174, k141_33_502, k141_33_945, k141_33_1188, k141_33_1190, k141_33_994, k141_33_997, k141_33_315, k141_33_944, k141_33_381, k141_33_438

Subsystem: Amino acids and related molecules